The Consensus Genome-Scale Metabolic Model of Yeast (hongzhonglu/digital_cell_course): Purine metabolism
Organism: Saccharomyces cerevisiae S288C
61 reactions and 38 genes.

- AMP + H+ + H2O => ammonium + IMP in the cytoplasm. adenosine monophosphate deaminase (EC 3.5.4.6), encoded by AMD1 [YML035C].
- GTP + IMP + L-aspartate => adenylo-succinate + GDP + 2 H+ + phosphate in the cytoplasm. adenylosuccinate synthase (EC 6.3.4.4), encoded by ADE12 [YNL220W].
- adenylo-succinate <=> AMP + fumarate in the cytoplasm. adenylosuccinate lyase (EC 4.3.2.2), encoded by ADE13 [YLR359W].
- H2O + IMP + NAD => H+ + NADH + xanthosine-5-phosphate in the cytoplasm. IMP dehydrogenase (EC 1.1.1.205), encoded by IMD2 [YHR216W] or IMD3 [YLR432W] or IMD4 [YML056C]. PMID 11003640.
- ATP + H2O + L-glutamine + xanthosine-5-phosphate => AMP + diphosphate + GMP + 2 H+ + L-glutamate in the cytoplasm. GMP synthase (EC 6.3.5.2), encoded by GUA1 [YMR217W].
- ATP + GMP => ADP + GDP in the cytoplasm. guanylate kinase (EC 2.7.4.8), encoded by GUK1 [YDR454C].
- dATP + GMP <=> dADP + GDP in the cytoplasm. guanylate kinase (GMP:dATP) (EC 2.7.4.8), encoded by GUK1 [YDR454C].
- ATP + dADP => ADP + dATP in the cytoplasm. nucleoside diphosphate kinase (EC 2.7.4.6), encoded by YNK1 [YKL067W].
- dATP + H+ + H2O => ammonium + dITP in the cytoplasm. dATP deamination, no gene assigned.
- ATP + dIDP <=> ADP + dITP in the cytoplasm. nucleoside diphosphate kinase (EC 2.7.4.6), encoded by YNK1 [YKL067W].
- dADP + H+ + H2O => ammonium + dIDP in the cytoplasm. dADP deamination, no gene assigned.
- ATP + dAMP <=> ADP + dADP in the cytoplasm. deoxyadenylate kinase, encoded by FAP7 [YDL166C].
- H2O + xanthosine-5-phosphate => phosphate + xanthosine in the cytoplasm. 5'-nucleotidase (XMP), no gene assigned.
- phosphoribosyl-formamido-carboxamide <=> H2O + IMP in the cytoplasm. inosine monophosphate cyclohydrolase (EC 2.1.2.3, 3.5.4.10), encoded by ADE16 [YLR028C] or ADE17 [YMR120C].
- AMP + ATP => 2 ADP in the cytoplasm. adenylate kinase (EC 2.7.4.3), encoded by FAP7 [YDL166C] or ADK1 [YDR226W].
- ADP + GTP + H+ => P1-(5'-adenosyl),P4-(5'-guanosyl) tetraphosphate + phosphate in the cytoplasm. ATP adenylyltransferase (EC 2.7.7.5, 2.7.7.53), encoded by APA1 [YCL050C].
- GDP + GTP + H+ => P(1),P(4)-bis(5'-guanosyl) tetraphosphate + phosphate in the cytoplasm. ATP adenylyltransferase (EC 2.7.7.5, 2.7.7.53), encoded by APA1 [YCL050C].
- ATP + GDP => ADP + GTP in the cytoplasm. nucleoside diphosphate kinase (EC 2.7.4.6), encoded by YNK1 [YKL067W].
- GTP + H2O => GDP + H+ + phosphate in the cytoplasm. nucleoside triphosphatase (EC 3.6.1.5), encoded by FUN12 [YAL035W] or DNM1 [YLL001W] or YND1 [YER005W]. PMID 10409709.
- H2O + L-glutamine + PRPP => 5-phosphoribosylamine + diphosphate + L-glutamate in the cytoplasm. phosphoribosylpyrophosphate amidotransferase (EC 2.4.2.14), encoded by ADE4 [YMR300C].
- 5-phosphoribosylamine + ATP + L-glycine => 5-phospho-ribosyl-glycineamide + ADP + H+ + phosphate in the cytoplasm. phosphoribosylglycinamidine synthetase (EC 6.3.3.1, 6.3.4.13), encoded by ADE57 [YGL234W].
- 10-formyl-THF + 5-phospho-ribosyl-glycineamide => 5'-phosphoribosyl-N-formylglycineamide + H+ + THF in the cytoplasm. glycinamide ribotide transformylase (EC 2.1.2.2), encoded by ADE8 [YDR408C].
- 5'-phosphoribosyl-N-formylglycineamide + ATP + H2O + L-glutamine => 5'-phosphoribosyl-N-formylglycineamidine + ADP + H+ + L-glutamate + phosphate in the cytoplasm. 5'-phosphoribosylformyl glycinamidine synthetase (EC 6.3.5.3), encoded by ADE6 [YGR061C].
- 5'-phosphoribosyl-N-formylglycineamidine + ATP => 5'-phosphoribosyl-5-aminoimidazole + ADP + H+ + phosphate in the cytoplasm. phopshoribosylaminoimidazole synthetase (EC 6.3.3.1, 6.3.4.13), encoded by ADE57 [YGL234W]. MetaNetX ID curated (PR #220) | alternative MetaNetX ID MNXR108734 (PR #220) | model.S(601,678) curated (PR #222)
- 5'-phosphoribosyl-5-aminoimidazole + carbon dioxide => H+ + phosphoribosyl-carboxy-aminoimidazole in the cytoplasm. phosphoribosylaminoimidazole-carboxylase (EC 4.1.1.21), encoded by ADE2 [YOR128C]. alternative MetaNetX ID MNXR136160 (PR #220) | KEGG ID curated (PR #220) | alternative KEGG ID "R07404, R7405" (PR #220) | model.S(288,700) curated (PR #222) | model.S(324,700) curated (PR #222) | model.S(610,700) curated (PR #222) | model.S(1035,700) curated (PR #222)
- ATP + L-aspartate + phosphoribosyl-carboxy-aminoimidazole => 5'-phosphoribosyl-4-(N-succinocarboxamide)-5-aminoimidazole + ADP + 2 H+ + phosphate in the cytoplasm. phosphoribosyl amino imidazolesuccinocarbozamide synthetase (EC 6.3.2.6), encoded by ADE1 [YAR015W]. model.S(601,697) curated (PR #222)
- 5'-phosphoribosyl-4-(N-succinocarboxamide)-5-aminoimidazole => AICAR + fumarate in the cytoplasm. adenylosuccinate lyase (AICAR) (EC 4.3.2.2), encoded by ADE13 [YLR359W].
- 10-formyl-THF + AICAR <=> phosphoribosyl-formamido-carboxamide + THF in the cytoplasm. phosphoribosylaminoimidazolecarboxamide formyltransferase (EC 2.1.2.3, 3.5.4.10), encoded by ADE16 [YLR028C] or ADE17 [YMR120C].
- guanosine + phosphate <=> alpha-D-ribose 1-phosphate(2-) + guanine in the mitochondrion. guanosine phosphorylase (EC 2.4.2.1), encoded by PNP1 [YLR209C]. PMID 23670538.
- inosine + phosphate <=> alpha-D-ribose 1-phosphate(2-) + hypoxanthine in the cytoplasm. inosine phosphorylase (EC 2.4.2.1), encoded by PNP1 [YLR209C]. PMID 23670538.
- guanosine + phosphate <=> alpha-D-ribose 1-phosphate(2-) + guanine in the cytoplasm. guanosine phosphorylase (EC 2.4.2.1), encoded by PNP1 [YLR209C]. PMID 23670538.
- adenosine + phosphate <=> adenine + alpha-D-ribose 1-phosphate(2-) in the cytoplasm. adenosine phosphorylase (EC 2.4.2.1), encoded by PNP1 [YLR209C]. New rxns from databases curation (PR #304)
- adenine + PRPP => AMP + diphosphate in the cytoplasm. adenine phosphoribosyltransferase (EC 2.4.2.7), encoded by APT2 [YDR441C] or APT1 [YML022W]. PMID 9864350.
- guanine + H+ + H2O => 9H-xanthine + ammonium in the cytoplasm. guanine deaminase (EC 3.5.4.3), encoded by GUD1 [YDL238C]. PMID 15565584.
- 2'-deoxyguanosine + phosphate <=> guanine + 2-deoxy-D-ribose 1-phosphate in the cytoplasm. deoxyguanosine phosphorylase (EC 2.4.2.1), encoded by PNP1 [YLR209C]. New rxns from databases curation (PR #304)
- ATP + H+ + TRX1 => dATP + H2O + TRX1 disulphide in the cytoplasm. ribonucleoside-triphosphate reductase (ATP), encoded by TRX2 [YGR209C]. alternative MetaNetX ID MNXR137376 (PR #220) | model.S(601,741) curated (PR #222)
- GTP + H+ + TRX1 => dGTP + H2O + TRX1 disulphide in the cytoplasm. ribonucleoside-triphosphate reductase (GTP), encoded by TRX2 [YGR209C]. alternative MetaNetX ID MNXR137377 (PR #220) | model.S(601,743) curated (PR #222)
- dGTP + H2O => dGDP + H+ + phosphate in the cytoplasm. nucleoside-triphosphatase (dGTP), no gene assigned.
- ATP + dGMP <=> ADP + dGDP in the cytoplasm. deoxyguanylate kinase (dGMP:ATP) (EC 2.7.4.8), encoded by GUK1 [YDR454C].
- ATP + dGDP => ADP + dGTP in the cytoplasm. nucleoside diphosphate kinase (EC 2.7.4.6), encoded by YNK1 [YKL067W].
- dGDP + H2O => dGMP + H+ + phosphate in the cytoplasm. nucleoside-diphosphatase (dGDP), no gene assigned.
- dGMP + H2O => 2'-deoxyguanosine + phosphate in the cytoplasm. 5'-nucleotidase (dGMP), encoded by YGK1 [YGL101W] or YBR242W.
- ADP + H+ + TRX1 => dADP + H2O + TRX1 disulphide in the cytoplasm. ribonucleotide reductase (EC 1.17.4.1), encoded by RNR1 [YER070W] or RNR4 [YGR180C] or RNR3 [YIL066C] or RNR2 [YJL026W]. alternative MetaNetX ID MNXR137337 (PR #220) | model.S(601,745) curated (PR #222)
- ADP + H+ + TRX1 => dADP + H2O + TRX1 disulphide in the nucleus. ribonucleotide reductase (EC 1.17.4.1), encoded by RNR1 [YER070W] or RNR4 [YGR180C] or RNR3 [YIL066C] or RNR2 [YJL026W]. alternative MetaNetX ID MNXR137337 (PR #220) | model.S(607,746) curated (PR #222)
- GDP + H+ + TRX1 => dGDP + H2O + TRX1 disulphide in the cytoplasm. ribonucleotide reductase (EC 1.17.4.1), encoded by RNR1 [YER070W] or RNR4 [YGR180C] or RNR3 [YIL066C] or RNR2 [YJL026W]. alternative MetaNetX ID MNXR137338 (PR #220) | model.S(601,749) curated (PR #222)
- GDP + H+ + TRX1 => dGDP + H2O + TRX1 disulphide in the nucleus. ribonucleotide reductase (EC 1.17.4.1), encoded by RNR1 [YER070W] or RNR4 [YGR180C] or RNR3 [YIL066C] or RNR2 [YJL026W]. alternative MetaNetX ID MNXR137338 (PR #220) | model.S(607,750) curated (PR #222)
- AMP + H2O => adenosine + phosphate in the cytoplasm. 5'-nucleotidase (AMP), no gene assigned.
- adenosine + ATP => ADP + AMP + H+ in the cytoplasm. adenosine kinase (EC 2.7.1.20), encoded by ADO1 [YJR105W].
- dAMP + H2O => 2'-deoxyadenosine + phosphate in the cytoplasm. 5'-nucleotidase (dAMP), encoded by YGK1 [YGL101W] or YBR242W.
- ATP + H+ + H2O => ammonium + ITP in the cytoplasm. ATP deamination, no gene assigned.
- ADP + H+ + H2O => ammonium + IDP in the cytoplasm. ADP deamination, no gene assigned.
- ATP + IDP => ADP + ITP in the cytoplasm. nucleoside diphosphate kinase (EC 2.7.4.6), encoded by YNK1 [YKL067W].
- ATP + inosine => ADP + H+ + IMP in the cytoplasm. insosine kinase, no gene assigned.
- H2O + ADP-ribose <=> AMP + 2 H+ + D-ribofuranose 5-phosphate in the cytoplasm. ADP-ribose pyrophosphatase (EC 3.6.1.13) (ADP-ribose diphosphatase) (ADP-ribose phosphohydrolase) (Adenosine diphosphoribose pyrophosphatase) (ADPR-PPase), encoded by YSA1 [YBR111C]. added after new annotation (PR #142)
- H2O + polyphosphate <=> H+ + 2 phosphate in the cytoplasm. Polyphosphate phosphohydrolase (EC 3.6.1.10, 3.6.1.-, 3.6.1.11), encoded by PPX1 [YHR201C] or PPN1 [YDR452W]. added after new annotation (PR #142)
- H2O + guanosine 2'-monophosphate => guanosine + phosphate in the cytoplasm. alkaline phosphatase (EC 3.1.3.-), no gene assigned. added after the Biolog update (PR #149); metacyc:RXN-14512;guanosine 2'-monophosphate_P Source
- ATP + guanosine => ADP + GMP + H+ in the cytoplasm. guanosine kinase, no gene assigned.
- H2O + 3'-GMP => guanosine + phosphate in the cytoplasm. Guanosine 3'-phosphate phosphohydrolase (EC 3.1.3.6), no gene assigned. added after the Biolog update (PR #149); rhea:27862;3'-GMP_P Source
- H2O + 3'-AMP => adenosine + phosphate in the cytoplasm. adenosine 3'-phosphate phosphohydrolase (EC 3.1.3.6), no gene assigned. added after the Biolog update (PR #149); rhea:27898;3'-AMP_P Source
- H2O + triphosphate => diphosphate + phosphate in the cytoplasm. Triphosphate phosphohydrolase (EC 3.6.1.25), encoded by PPX1 [YHR201C] or PPN1 [YDR452W]. added after the Biolog update (PR #149); rhea:14157;triphosphate_P Source
- adenosine 2'-phosphate + H2O => adenosine + phosphate in the cytoplasm. alkaline phosphatase (EC 3.1.3.-), no gene assigned. added after the Biolog update (PR #149); rhea:37343;adenosine 2'-phosphate_P Source